One subsystem of modelKMX_Glucoseoxidase (edkerk/pcSecYeastSpecies), a genome-scale metabolic model of an organism or community that the file does not name: 21477 reactions and 269 genes (part 46 of 103).
The model file names no subsystems; reactions are grouped by the subsystem or pathway that their identifiers have in BiGG, VMH, KEGG or MetaCyc, so a group may be only a fragment of its pathway.

reaction | equation | compartment | EC | gene rule | PMID
r_1238_5_complex_formation | KLMA_10653_folding [cell envelope] => r 1238 5 complex [cytoplasm] | several | - | - | -
r_1239_4_complex_formation | KLMA_10653_folding [cell envelope] => r 1239 4 complex [cytoplasm] | several | - | - | -
r_1243_7_complex_formation | KLMA_10653_folding [cell envelope] => r 1243 7 complex [cytoplasm] | several | - | - | -
r_1244_5_complex_formation | KLMA_10653_folding [cell envelope] => r 1244 5 complex [cytoplasm] | several | - | - | -
r_1245_4_complex_formation | KLMA_10653_folding [cell envelope] => r 1245 4 complex [cytoplasm] | several | - | - | -
r_1246_5_complex_formation | KLMA_10653_folding [cell envelope] => r 1246 5 complex [cytoplasm] | several | - | - | -
r_1247_4_complex_formation | KLMA_10653_folding [cell envelope] => r 1247 4 complex [cytoplasm] | several | - | - | -
r_1248_8_complex_formation | KLMA_10653_folding [cell envelope] => r 1248 8 complex [cytoplasm] | several | - | - | -
r_1249_4_complex_formation | KLMA_10653_folding [cell envelope] => r 1249 4 complex [cytoplasm] | several | - | - | -
r_1250_5_complex_formation | KLMA_10653_folding [cell envelope] => r 1250 5 complex [cytoplasm] | several | - | - | -
r_1251_4_complex_formation | KLMA_10653_folding [cell envelope] => r 1251 4 complex [cytoplasm] | several | - | - | -
r_1252_5_complex_formation | KLMA_10653_folding [cell envelope] => r 1252 5 complex [cytoplasm] | several | - | - | -
r_1253_4_complex_formation | KLMA_10653_folding [cell envelope] => r 1253 4 complex [cytoplasm] | several | - | - | -
r_1254_5_complex_formation | KLMA_10653_folding [cell envelope] => r 1254 5 complex [cytoplasm] | several | - | - | -
r_1255_4_complex_formation | KLMA_10653_folding [cell envelope] => r 1255 4 complex [cytoplasm] | several | - | - | -
r_1256_8_complex_formation | KLMA_10653_folding [cell envelope] => r 1256 8 complex [cytoplasm] | several | - | - | -
r_1257_4_complex_formation | KLMA_10653_folding [cell envelope] => r 1257 4 complex [cytoplasm] | several | - | - | -
r_1258_5_complex_formation | KLMA_10653_folding [cell envelope] => r 1258 5 complex [cytoplasm] | several | - | - | -
r_1259_4_complex_formation | KLMA_10653_folding [cell envelope] => r 1259 4 complex [cytoplasm] | several | - | - | -
r_1260_8_complex_formation | KLMA_10653_folding [cell envelope] => r 1260 8 complex [cytoplasm] | several | - | - | -
r_1261_4_complex_formation | KLMA_10653_folding [cell envelope] => r 1261 4 complex [cytoplasm] | several | - | - | -
r_1262_5_complex_formation | KLMA_10653_folding [cell envelope] => r 1262 5 complex [cytoplasm] | several | - | - | -
r_1263_4_complex_formation | KLMA_10653_folding [cell envelope] => r 1263 4 complex [cytoplasm] | several | - | - | -
r_1264_5_complex_formation | KLMA_10653_folding [cell envelope] => r 1264 5 complex [cytoplasm] | several | - | - | -
r_1265_4_complex_formation | KLMA_10653_folding [cell envelope] => r 1265 4 complex [cytoplasm] | several | - | - | -
r_1266_5_complex_formation | KLMA_10653_folding [cell envelope] => r 1266 5 complex [cytoplasm] | several | - | - | -
r_1267_4_complex_formation | KLMA_10653_folding [cell envelope] => r 1267 4 complex [cytoplasm] | several | - | - | -
r_1268_5_complex_formation | KLMA_10653_folding [cell envelope] => r 1268 5 complex [cytoplasm] | several | - | - | -
r_1269_4_complex_formation | KLMA_10653_folding [cell envelope] => r 1269 4 complex [cytoplasm] | several | - | - | -
r_1270_5_complex_formation | KLMA_10653_folding [cell envelope] => r 1270 5 complex [cytoplasm] | several | - | - | -
r_1271_4_complex_formation | KLMA_10653_folding [cell envelope] => r 1271 4 complex [cytoplasm] | several | - | - | -
r_1272_5_complex_formation | KLMA_10653_folding [cell envelope] => r 1272 5 complex [cytoplasm] | several | - | - | -
r_1273_4_complex_formation | KLMA_10653_folding [cell envelope] => r 1273 4 complex [cytoplasm] | several | - | - | -
r_1274_5_complex_formation | KLMA_10653_folding [cell envelope] => r 1274 5 complex [cytoplasm] | several | - | - | -
r_1275_4_complex_formation | KLMA_10653_folding [cell envelope] => r 1275 4 complex [cytoplasm] | several | - | - | -
r_1282_5_complex_formation | KLMA_10653_folding [cell envelope] => r 1282 5 complex [cytoplasm] | several | - | - | -
r_1283_4_complex_formation | KLMA_10653_folding [cell envelope] => r 1283 4 complex [cytoplasm] | several | - | - | -
r_1284_5_complex_formation | KLMA_10653_folding [cell envelope] => r 1284 5 complex [cytoplasm] | several | - | - | -
r_1285_4_complex_formation | KLMA_10653_folding [cell envelope] => r 1285 4 complex [cytoplasm] | several | - | - | -
r_1293_4_complex_formation | KLMA_10653_folding [cell envelope] => r 1293 4 complex [cytoplasm] | several | - | - | -
r_1294_5_complex_formation | KLMA_10653_folding [cell envelope] => r 1294 5 complex [cytoplasm] | several | - | - | -
r_1295_4_complex_formation | KLMA_10653_folding [cell envelope] => r 1295 4 complex [cytoplasm] | several | - | - | -
r_1297_7_complex_formation | KLMA_10653_folding [cell envelope] => r 1297 7 complex [cytoplasm] | several | - | - | -
KLMA_10654_Post_translation_PSTA_sec_BIP_NEFS_complex | 16 ATP [cytoplasm] + 16 H2O [cytoplasm] + KLMA 10654 translocate 3 [cytoplasm] => 16 H+ [cytoplasm] + 16 ADP [cytoplasm] + 16 phosphate [cytoplasm] + KLMA_10654 [endoplasmic reticulum] | several | - | - | -
KLMA_10654_Survaliancecplx formation of misfoled protein_Yos9p_Hrd1p_Hrd3p | 8 Ubiquitin for Transfer [cytoplasm] + KLMA_10654_misf_G5 [endoplasmic reticulum] => 8 Ubiquitin [cytoplasm] + KLMA 10654 misf G6 [cytoplasm] | several | - | - | -
KLMA 10654 mature LDSV Arf1p Sec3p Sec5p Sec6p Sec8p Sec10p Sec15p Exo70p Exo84p Sec4p Chc1p Clc1p | H2O [cytoplasm] + GTP [cytoplasm] + KLMA 10654 mature[Golgi] [Golgi] => H+ [cytoplasm] + phosphate [cytoplasm] + GDP [cytoplasm] + KLMA_10654_folding [cell envelope] | several | - | - | -
r_1394_5_fwd_complex_formation | KLMA_10654_folding [cell envelope] => r 1394 5 fwd complex [cytoplasm] | several | - | - | -
r_1394_5_rvs_complex_formation | KLMA_10654_folding [cell envelope] => r 1394 5 rvs complex [cytoplasm] | several | - | - | -
r_1396_2_complex_formation | KLMA_10654_folding [cell envelope] => r 1396 2 complex [cytoplasm] | several | - | - | -
r_1404_2_complex_formation | KLMA_10654_folding [cell envelope] => r 1404 2 complex [cytoplasm] | several | - | - | -
KLMA_10655_Post_translation_PSTA_sec_BIP_NEFS_complex | 39 ATP [cytoplasm] + 39 H2O [cytoplasm] + KLMA 10655 translocate 3 [cytoplasm] => 39 H+ [cytoplasm] + 39 ADP [cytoplasm] + 39 phosphate [cytoplasm] + KLMA_10655 [endoplasmic reticulum] | several | - | - | -
KLMA_10655_Survaliancecplx formation of misfoled protein_Yos9p_Hrd1p_Hrd3p | 8 Ubiquitin for Transfer [cytoplasm] + KLMA_10655_misf_G5 [endoplasmic reticulum] => 8 Ubiquitin [cytoplasm] + KLMA 10655 misf G6 [cytoplasm] | several | - | - | -
KLMA 10655 mature LDSV Arf1p Sec3p Sec5p Sec6p Sec8p Sec10p Sec15p Exo70p Exo84p Sec4p Chc1p Clc1p | H2O [cytoplasm] + GTP [cytoplasm] + KLMA 10655 mature[Golgi] [Golgi] => H+ [cytoplasm] + phosphate [cytoplasm] + GDP [cytoplasm] + KLMA_10655_folding [cell envelope] | several | - | - | -
r_1220_2_complex_formation | KLMA_10655_folding [cell envelope] => r 1220 2 complex [cytoplasm] | several | - | - | -
r_1221_1_complex_formation | KLMA_10655_folding [cell envelope] => r 1221 1 complex [cytoplasm] | several | - | - | -
r_1224_1_complex_formation | KLMA_10655_folding [cell envelope] => r 1224 1 complex [cytoplasm] | several | - | - | -
r_1226_1_complex_formation | KLMA_10655_folding [cell envelope] => r 1226 1 complex [cytoplasm] | several | - | - | -
r_1233_1_complex_formation | KLMA_10655_folding [cell envelope] => r 1233 1 complex [cytoplasm] | several | - | - | -
r_1235_1_complex_formation | KLMA_10655_folding [cell envelope] => r 1235 1 complex [cytoplasm] | several | - | - | -
r_1237_1_complex_formation | KLMA_10655_folding [cell envelope] => r 1237 1 complex [cytoplasm] | several | - | - | -
r_1238_2_complex_formation | KLMA_10655_folding [cell envelope] => r 1238 2 complex [cytoplasm] | several | - | - | -
r_1239_1_complex_formation | KLMA_10655_folding [cell envelope] => r 1239 1 complex [cytoplasm] | several | - | - | -
r_1243_2_complex_formation | KLMA_10655_folding [cell envelope] => r 1243 2 complex [cytoplasm] | several | - | - | -
r_1244_2_complex_formation | KLMA_10655_folding [cell envelope] => r 1244 2 complex [cytoplasm] | several | - | - | -
r_1245_1_complex_formation | KLMA_10655_folding [cell envelope] => r 1245 1 complex [cytoplasm] | several | - | - | -
r_1246_2_complex_formation | KLMA_10655_folding [cell envelope] => r 1246 2 complex [cytoplasm] | several | - | - | -
r_1247_1_complex_formation | KLMA_10655_folding [cell envelope] => r 1247 1 complex [cytoplasm] | several | - | - | -
r_1248_2_complex_formation | KLMA_10655_folding [cell envelope] => r 1248 2 complex [cytoplasm] | several | - | - | -
r_1249_1_complex_formation | KLMA_10655_folding [cell envelope] => r 1249 1 complex [cytoplasm] | several | - | - | -
r_1250_2_complex_formation | KLMA_10655_folding [cell envelope] => r 1250 2 complex [cytoplasm] | several | - | - | -
r_1251_1_complex_formation | KLMA_10655_folding [cell envelope] => r 1251 1 complex [cytoplasm] | several | - | - | -
r_1252_2_complex_formation | KLMA_10655_folding [cell envelope] => r 1252 2 complex [cytoplasm] | several | - | - | -
r_1253_1_complex_formation | KLMA_10655_folding [cell envelope] => r 1253 1 complex [cytoplasm] | several | - | - | -
r_1254_2_complex_formation | KLMA_10655_folding [cell envelope] => r 1254 2 complex [cytoplasm] | several | - | - | -
r_1255_1_complex_formation | KLMA_10655_folding [cell envelope] => r 1255 1 complex [cytoplasm] | several | - | - | -
r_1256_3_complex_formation | KLMA_10655_folding [cell envelope] => r 1256 3 complex [cytoplasm] | several | - | - | -
r_1257_1_complex_formation | KLMA_10655_folding [cell envelope] => r 1257 1 complex [cytoplasm] | several | - | - | -
r_1258_2_complex_formation | KLMA_10655_folding [cell envelope] => r 1258 2 complex [cytoplasm] | several | - | - | -
r_1259_1_complex_formation | KLMA_10655_folding [cell envelope] => r 1259 1 complex [cytoplasm] | several | - | - | -
r_1260_2_complex_formation | KLMA_10655_folding [cell envelope] => r 1260 2 complex [cytoplasm] | several | - | - | -
r_1261_1_complex_formation | KLMA_10655_folding [cell envelope] => r 1261 1 complex [cytoplasm] | several | - | - | -
r_1262_2_complex_formation | KLMA_10655_folding [cell envelope] => r 1262 2 complex [cytoplasm] | several | - | - | -
r_1263_1_complex_formation | KLMA_10655_folding [cell envelope] => r 1263 1 complex [cytoplasm] | several | - | - | -
r_1264_2_complex_formation | KLMA_10655_folding [cell envelope] => r 1264 2 complex [cytoplasm] | several | - | - | -
r_1265_1_complex_formation | KLMA_10655_folding [cell envelope] => r 1265 1 complex [cytoplasm] | several | - | - | -
r_1266_2_complex_formation | KLMA_10655_folding [cell envelope] => r 1266 2 complex [cytoplasm] | several | - | - | -
r_1267_1_complex_formation | KLMA_10655_folding [cell envelope] => r 1267 1 complex [cytoplasm] | several | - | - | -
r_1268_2_complex_formation | KLMA_10655_folding [cell envelope] => r 1268 2 complex [cytoplasm] | several | - | - | -
r_1269_1_complex_formation | KLMA_10655_folding [cell envelope] => r 1269 1 complex [cytoplasm] | several | - | - | -
r_1270_2_complex_formation | KLMA_10655_folding [cell envelope] => r 1270 2 complex [cytoplasm] | several | - | - | -
r_1271_1_complex_formation | KLMA_10655_folding [cell envelope] => r 1271 1 complex [cytoplasm] | several | - | - | -
r_1272_2_complex_formation | KLMA_10655_folding [cell envelope] => r 1272 2 complex [cytoplasm] | several | - | - | -
r_1273_1_complex_formation | KLMA_10655_folding [cell envelope] => r 1273 1 complex [cytoplasm] | several | - | - | -
r_1274_2_complex_formation | KLMA_10655_folding [cell envelope] => r 1274 2 complex [cytoplasm] | several | - | - | -
r_1275_1_complex_formation | KLMA_10655_folding [cell envelope] => r 1275 1 complex [cytoplasm] | several | - | - | -
r_1282_2_complex_formation | KLMA_10655_folding [cell envelope] => r 1282 2 complex [cytoplasm] | several | - | - | -
r_1283_1_complex_formation | KLMA_10655_folding [cell envelope] => r 1283 1 complex [cytoplasm] | several | - | - | -
r_1284_2_complex_formation | KLMA_10655_folding [cell envelope] => r 1284 2 complex [cytoplasm] | several | - | - | -
r_1285_1_complex_formation | KLMA_10655_folding [cell envelope] => r 1285 1 complex [cytoplasm] | several | - | - | -
r_1293_1_complex_formation | KLMA_10655_folding [cell envelope] => r 1293 1 complex [cytoplasm] | several | - | - | -
r_1294_2_complex_formation | KLMA_10655_folding [cell envelope] => r 1294 2 complex [cytoplasm] | several | - | - | -
r_1295_1_complex_formation | KLMA_10655_folding [cell envelope] => r 1295 1 complex [cytoplasm] | several | - | - | -
r_1297_2_complex_formation | KLMA_10655_folding [cell envelope] => r 1297 2 complex [cytoplasm] | several | - | - | -
KLMA_10656 Signal peptidase | H2O [cytoplasm] + KLMA 10656 translocate 3 [cytoplasm] => KLMA_10656 [endoplasmic reticulum] + KLMA_10656_sp [endoplasmic reticulum] | several | - | - | -
KLMA_10656_export sp to cytosol | KLMA_10656_sp [endoplasmic reticulum] => KLMA 10656 sp [cytoplasm] | several | - | - | -
KLMA_10656_M9_Survaliancecplx formation of misfoled protein_Yos9p_Hrd1p_Hrd3p | 8 Ubiquitin for Transfer [cytoplasm] + KLMA_10656_M9_misf_G5 [endoplasmic reticulum] => 8 Ubiquitin [cytoplasm] + KLMA 10656 M9 misf G6 [cytoplasm] | several | - | - | -
KLMA 10656 M9 ERAD sec Dsk2p Rad23p Png1p Uba1p complex | KLMA 10656 M9 misf G6 [cytoplasm] => 18 N-acetyl-alpha-D-glucosamine 1-phosphate [cytoplasm] + 63 D-mannose [endoplasmic reticulum] + KLMA 10656 misfolding [cytoplasm] | several | - | - | -
KLMA 10656 M8 GNG G4 mature LDSV Arf1p Sec3p Sec5p Sec6p Sec8p Sec10p Sec15p Exo70p Exo84p Sec4p Chc1p Clc1p | H2O [cytoplasm] + GTP [cytoplasm] + KLMA 10656 M8 GNG G4 mature[Golgi] [Golgi] => H+ [cytoplasm] + phosphate [cytoplasm] + GDP [cytoplasm] + KLMA_10656_folding [cell envelope] | several | - | - | -
r_0121_3_complex_formation | KLMA_10656_folding [cell envelope] => r 0121 3 complex [cytoplasm] | several | - | - | -
KLMA_10658 Signal peptidase | H2O [cytoplasm] + KLMA 10658 translocate 3 [cytoplasm] => KLMA_10658 [endoplasmic reticulum] + KLMA_10658_sp [endoplasmic reticulum] | several | - | - | -
KLMA_10658_OG_EROG_Pmt2p_Pmt5p_Pmt1p_Pmt6p_Pmt4p_Pmt3p_complex ER O-glycosylation | 2 dolichyl D-mannosyl phosphate [endoplasmic reticulum] + KLMA_10658 [endoplasmic reticulum] => 2 dolichyl phosphate[endoplasmic reticulum] + KLMA_10658_OG_M1 [endoplasmic reticulum] | several | - | - | -
KLMA_10658_export sp to cytosol | KLMA_10658_sp [endoplasmic reticulum] => KLMA 10658 sp [cytoplasm] | several | - | - | -
KLMA_10658_OG_M1_M9_Survaliancecplx formation of misfoled protein_Yos9p_Hrd1p_Hrd3p | 8 Ubiquitin for Transfer [cytoplasm] + KLMA_10658_OG_M1_M9_misf_G5 [endoplasmic reticulum] => 8 Ubiquitin [cytoplasm] + KLMA 10658 OG M1 M9 misf G6 [cytoplasm] | several | - | - | -
KLMA 10658 OG M1 M9 ERAD sec Dsk2p Rad23p Png1p Uba1p complex | KLMA 10658 OG M1 M9 misf G6 [cytoplasm] => 2 N-acetyl-alpha-D-glucosamine 1-phosphate [cytoplasm] + 9 D-mannose [endoplasmic reticulum] + KLMA 10658 misfolding [cytoplasm] | several | - | - | -
KLMA 10658 OG M1 M8 GNG G4 GOG G2 mature LDSV Arf1p Sec3p Sec5p Sec6p Sec8p Sec10p Sec15p Exo70p Exo84p Sec4p Chc1p Clc1p | H2O [cytoplasm] + GTP [cytoplasm] + KLMA 10658 OG M1 M8 GNG G4 GOG G2 mature[Golgi] [Golgi] => H+ [cytoplasm] + phosphate [cytoplasm] + GDP [cytoplasm] + KLMA_10658_folding [cell envelope] | several | - | - | -
r_0121_2_complex_formation | KLMA_10658_folding [cell envelope] => r 0121 2 complex [cytoplasm] | several | - | - | -
KLMA_10678_Post_translation_PSTA_sec_BIP_NEFS_complex | 34 ATP [cytoplasm] + 34 H2O [cytoplasm] + KLMA 10678 translocate 3 [cytoplasm] => 34 H+ [cytoplasm] + 34 ADP [cytoplasm] + 34 phosphate [cytoplasm] + KLMA_10678 [endoplasmic reticulum] | several | - | - | -
KLMA_10678_Survaliancecplx formation of misfoled protein_Yos9p_Hrd1p_Hrd3p | 8 Ubiquitin for Transfer [cytoplasm] + KLMA_10678_misf_G5 [endoplasmic reticulum] => 8 Ubiquitin [cytoplasm] + KLMA 10678 misf G6 [cytoplasm] | several | - | - | -
KLMA 10678 mature LDSV Arf1p Sec3p Sec5p Sec6p Sec8p Sec10p Sec15p Exo70p Exo84p Sec4p Chc1p Clc1p | H2O [cytoplasm] + GTP [cytoplasm] + KLMA 10678 mature[Golgi] [Golgi] => H+ [cytoplasm] + phosphate [cytoplasm] + GDP [cytoplasm] + KLMA_10678_folding [cell envelope] | several | - | - | -
r_1243_1_complex_formation | KLMA_10678_folding [cell envelope] => r 1243 1 complex [cytoplasm] | several | - | - | -
r_1256_2_complex_formation | KLMA_10678_folding [cell envelope] => r 1256 2 complex [cytoplasm] | several | - | - | -
r_1297_1_complex_formation | KLMA_10678_folding [cell envelope] => r 1297 1 complex [cytoplasm] | several | - | - | -
KLMA_10684 Signal peptidase | H2O [cytoplasm] + KLMA 10684 translocate 3 [cytoplasm] => KLMA_10684 [endoplasmic reticulum] + KLMA_10684_sp [endoplasmic reticulum] | several | - | - | -
KLMA_10684_export sp to cytosol | KLMA_10684_sp [endoplasmic reticulum] => KLMA 10684 sp [cytoplasm] | several | - | - | -
KLMA_10684_M9_Survaliancecplx formation of misfoled protein_Yos9p_Hrd1p_Hrd3p | 8 Ubiquitin for Transfer [cytoplasm] + KLMA_10684_M9_misf_G5 [endoplasmic reticulum] => 8 Ubiquitin [cytoplasm] + KLMA 10684 M9 misf G6 [cytoplasm] | several | - | - | -
KLMA 10684 M9 ERAD sec Dsk2p Rad23p Png1p Uba1p complex | KLMA 10684 M9 misf G6 [cytoplasm] => 6 N-acetyl-alpha-D-glucosamine 1-phosphate [cytoplasm] + 21 D-mannose [endoplasmic reticulum] + KLMA 10684 misfolding [cytoplasm] | several | - | - | -
KLMA 10684 M8 GNG G4 mature LDSV Arf1p Sec3p Sec5p Sec6p Sec8p Sec10p Sec15p Exo70p Exo84p Sec4p Chc1p Clc1p | H2O [cytoplasm] + GTP [cytoplasm] + KLMA 10684 M8 GNG G4 mature[Golgi] [Golgi] => H+ [cytoplasm] + phosphate [cytoplasm] + GDP [cytoplasm] + KLMA_10684_folding [cell envelope] | several | - | - | -
r_1333_2_complex_formation | KLMA_10684_folding [cell envelope] => r 1333 2 complex [cytoplasm] | several | - | - | -
r_1399_2_complex_formation | KLMA_10684_folding [cell envelope] => r 1399 2 complex [cytoplasm] | several | - | - | -
KLMA_10689_Post_translation_PSTB_sec_Get1_Get2_complex | KLMA 10689 translocate 2 [cytoplasm] => KLMA_10689 [endoplasmic reticulum] | several | - | - | -
KLMA_10689_GPI_G6_M9_Survaliancecplx formation of misfoled protein_Yos9p_Hrd1p_Hrd3p | 8 Ubiquitin for Transfer [cytoplasm] + KLMA_10689_GPI_G6_M9_misf_G5 [endoplasmic reticulum] => 8 Ubiquitin [cytoplasm] + KLMA 10689 GPI G6 M9 misf G6 [cytoplasm] | several | - | - | -
KLMA 10689 GPI G6 M9 ERAD sec Dsk2p Rad23p Png1p Uba1p complex | KLMA 10689 GPI G6 M9 misf G6 [cytoplasm] => 2 N-acetyl-alpha-D-glucosamine 1-phosphate [cytoplasm] + 7 D-mannose [endoplasmic reticulum] + KLMA 10689 misfolding [cytoplasm] | several | - | - | -
KLMA 10689 GPI G6 M8 GNG G4 mature LDSV Arf1p Sec3p Sec5p Sec6p Sec8p Sec10p Sec15p Exo70p Exo84p Sec4p Chc1p Clc1p | H2O [cytoplasm] + GTP [cytoplasm] + KLMA 10689 GPI G6 M8 GNG G4 mature[Golgi] [Golgi] => H+ [cytoplasm] + phosphate [cytoplasm] + GDP [cytoplasm] + KLMA_10689_folding [cell envelope] | several | - | - | -
r_1567_2_complex_formation | KLMA_10689_folding [cell envelope] => r 1567 2 complex [cytoplasm] | several | - | - | -
r_1627_2_complex_formation | KLMA_10689_folding [cell envelope] => r 1627 2 complex [cytoplasm] | several | - | - | -
r_1645_2_complex_formation | KLMA_10689_folding [cell envelope] => r 1645 2 complex [cytoplasm] | several | - | - | -
r_1652_2_complex_formation | KLMA_10689_folding [cell envelope] => r 1652 2 complex [cytoplasm] | several | - | - | -
r_1656_2_complex_formation | KLMA_10689_folding [cell envelope] => r 1656 2 complex [cytoplasm] | several | - | - | -
r_1680_2_complex_formation | KLMA_10689_folding [cell envelope] => r 1680 2 complex [cytoplasm] | several | - | - | -
Importing KLMA_10692 into m | KLMA 10692 peptide [cytoplasm] => KLMA 10692 peptide [mitochondrion] | several | - | - | -
export KLMA_10692 subunit from m | KLMA 10692 subunit [mitochondrion] => KLMA 10692 subunit [cytoplasm] | several | - | - | -
Importing KLMA_10695 into m | KLMA 10695 peptide [cytoplasm] => KLMA 10695 peptide [mitochondrion] | several | - | - | -
export KLMA_10695 subunit from m | KLMA 10695 subunit [mitochondrion] => KLMA 10695 subunit [cytoplasm] | several | - | - | -
KLMA_10707 Signal peptidase | H2O [cytoplasm] + KLMA 10707 translocate 3 [cytoplasm] => KLMA_10707 [endoplasmic reticulum] + KLMA_10707_sp [endoplasmic reticulum] | several | - | - | -
KLMA_10707_OG_EROG_Pmt2p_Pmt5p_Pmt1p_Pmt6p_Pmt4p_Pmt3p_complex ER O-glycosylation | dolichyl D-mannosyl phosphate [endoplasmic reticulum] + KLMA_10707 [endoplasmic reticulum] => dolichyl phosphate[endoplasmic reticulum] + KLMA_10707_OG_M1 [endoplasmic reticulum] | several | - | - | -
KLMA_10707_export sp to cytosol | KLMA_10707_sp [endoplasmic reticulum] => KLMA 10707 sp [cytoplasm] | several | - | - | -
KLMA 10707 OG M1 ERADM sec Sbh1p Sss1p Ssh1p Cdc48p Ubx2p Ufd1p Npl4p complex | 8 Ubiquitin for Transfer [cytoplasm] + KLMA_10707_OG_M1_misf_G5 [endoplasmic reticulum] => 8 Ubiquitin [cytoplasm] + KLMA 10707 OG M1 misf G6 [cytoplasm] | several | - | - | -
KLMA 10707 OG M1 ERAD sec Dsk2p Rad23p Png1p Uba1p complex | KLMA 10707 OG M1 misf G6 [cytoplasm] => D-mannose [endoplasmic reticulum] + KLMA 10707 misfolding [cytoplasm] | several | - | - | -
KLMA 10707 OG M1 GOG G2 mature GLER COPI formation Arf1p Gea1p Gea2p Rer1p Erd2p Cop1p Sec26p Sec27p Sec21p Ret2p Sec28p Ret3p | 2 H2O [cytoplasm] + 2 GTP [cytoplasm] + KLMA 10707 OG M1 GOG G2 mature[Golgi] [Golgi] => 2 H+ [cytoplasm] + 2 phosphate [cytoplasm] + 2 GDP [cytoplasm] + KLMA 10707 OG M1 GOG G2 mature COPI G1 [cytoplasm] | several | - | - | -
KLMA 10707 OG M1 GOG G2 mature GLER COPI uncoating and fission Rer1p Ret2p Cop1p Sec27p Sec21p Bet1p | KLMA 10707 OG M1 GOG G2 mature COPI G1 [cytoplasm] => KLMA_10707_mature [endoplasmic reticulum] | several | - | - | -
KLMA_10710 Signal peptidase | H2O [cytoplasm] + KLMA 10710 translocate 3 [cytoplasm] => KLMA_10710 [endoplasmic reticulum] + KLMA_10710_sp [endoplasmic reticulum] | several | - | - | -
KLMA_10710_export sp to cytosol | KLMA_10710_sp [endoplasmic reticulum] => KLMA 10710 sp [cytoplasm] | several | - | - | -
KLMA 10710 M9 ERADM sec Sbh1p Sss1p Ssh1p Cdc48p Ubx2p Ufd1p Npl4p complex | 8 Ubiquitin for Transfer [cytoplasm] + KLMA_10710_M9_misf_G5 [endoplasmic reticulum] => 8 Ubiquitin [cytoplasm] + KLMA 10710 M9 misf G6 [cytoplasm] | several | - | - | -
KLMA 10710 M9 ERAD sec Dsk2p Rad23p Png1p Uba1p complex | KLMA 10710 M9 misf G6 [cytoplasm] => 10 N-acetyl-alpha-D-glucosamine 1-phosphate [cytoplasm] + 35 D-mannose [endoplasmic reticulum] + KLMA 10710 misfolding [cytoplasm] | several | - | - | -
KLMA 10710 M8 GNG G4 mature GLER COPI formation Arf1p Gea1p Gea2p Rer1p Erd2p Cop1p Sec26p Sec27p Sec21p Ret2p Sec28p Ret3p | 2 H2O [cytoplasm] + 2 GTP [cytoplasm] + KLMA 10710 M8 GNG G4 mature[Golgi] [Golgi] => 2 H+ [cytoplasm] + 2 phosphate [cytoplasm] + 2 GDP [cytoplasm] + KLMA 10710 M8 GNG G4 mature COPI G1 [cytoplasm] | several | - | - | -
KLMA 10710 M8 GNG G4 mature GLER COPI uncoating and fission Rer1p Ret2p Cop1p Sec27p Sec21p Bet1p | KLMA 10710 M8 GNG G4 mature COPI G1 [cytoplasm] => KLMA_10710_mature [endoplasmic reticulum] | several | - | - | -
Importing KLMA_10712 into m | KLMA 10712 peptide [cytoplasm] => KLMA 10712 peptide [mitochondrion] | several | - | - | -
export KLMA_10712 subunit from m | KLMA 10712 subunit [mitochondrion] => KLMA 10712 subunit [cytoplasm] | several | - | - | -
KLMA_10717 Signal peptidase | H2O [cytoplasm] + KLMA 10717 translocate 3 [cytoplasm] => KLMA_10717 [endoplasmic reticulum] + KLMA_10717_sp [endoplasmic reticulum] | several | - | - | -
KLMA_10717_export sp to cytosol | KLMA_10717_sp [endoplasmic reticulum] => KLMA 10717 sp [cytoplasm] | several | - | - | -
KLMA_10717_Survaliancecplx formation of misfoled protein_Yos9p_Hrd1p_Hrd3p | 8 Ubiquitin for Transfer [cytoplasm] + KLMA_10717_misf_G5 [endoplasmic reticulum] => 8 Ubiquitin [cytoplasm] + KLMA 10717 misf G6 [cytoplasm] | several | - | - | -
KLMA 10717 mature LDSV Arf1p Sec3p Sec5p Sec6p Sec8p Sec10p Sec15p Exo70p Exo84p Sec4p Chc1p Clc1p | H2O [cytoplasm] + GTP [cytoplasm] + KLMA 10717 mature[Golgi] [Golgi] => H+ [cytoplasm] + phosphate [cytoplasm] + GDP [cytoplasm] + KLMA_10717_folding [cell envelope] | several | - | - | -
r_0177_9_complex_formation | KLMA_10717_folding [cell envelope] => r 0177 9 complex [cytoplasm] | several | - | - | -
KLMA_10739 Signal peptidase | H2O [cytoplasm] + KLMA 10739 translocate 3 [cytoplasm] => KLMA_10739 [endoplasmic reticulum] + KLMA_10739_sp [endoplasmic reticulum] | several | - | - | -
KLMA_10739_export sp to cytosol | KLMA_10739_sp [endoplasmic reticulum] => KLMA 10739 sp [cytoplasm] | several | - | - | -
KLMA_10739_Survaliancecplx formation of misfoled protein_Yos9p_Hrd1p_Hrd3p | 8 Ubiquitin for Transfer [cytoplasm] + KLMA_10739_misf_G5 [endoplasmic reticulum] => 8 Ubiquitin [cytoplasm] + KLMA 10739 misf G6 [cytoplasm] | several | - | - | -
Importing KLMA_10741 into n | KLMA 10741 peptide [cytoplasm] => KLMA 10741 peptide [nucleus] | several | - | - | -
export KLMA_10741 subunit from n | KLMA 10741 subunit [nucleus] => KLMA 10741 subunit [cytoplasm] | several | - | - | -
KLMA_10762 Signal peptidase | H2O [cytoplasm] + KLMA 10762 translocate 3 [cytoplasm] => KLMA_10762 [endoplasmic reticulum] + KLMA_10762_sp [endoplasmic reticulum] | several | - | - | -
KLMA_10762_export sp to cytosol | KLMA_10762_sp [endoplasmic reticulum] => KLMA 10762 sp [cytoplasm] | several | - | - | -
KLMA_10762_M9_Survaliancecplx formation of misfoled protein_Yos9p_Hrd1p_Hrd3p | 8 Ubiquitin for Transfer [cytoplasm] + KLMA_10762_M9_misf_G5 [endoplasmic reticulum] => 8 Ubiquitin [cytoplasm] + KLMA 10762 M9 misf G6 [cytoplasm] | several | - | - | -
KLMA 10762 M9 ERAD sec Dsk2p Rad23p Png1p Uba1p complex | KLMA 10762 M9 misf G6 [cytoplasm] => 4 N-acetyl-alpha-D-glucosamine 1-phosphate [cytoplasm] + 14 D-mannose [endoplasmic reticulum] + KLMA 10762 misfolding [cytoplasm] | several | - | - | -
KLMA 10762 M8 GNG G4 mature LDSV Arf1p Sec3p Sec5p Sec6p Sec8p Sec10p Sec15p Exo70p Exo84p Sec4p Chc1p Clc1p | H2O [cytoplasm] + GTP [cytoplasm] + KLMA 10762 M8 GNG G4 mature[Golgi] [Golgi] => H+ [cytoplasm] + phosphate [cytoplasm] + GDP [cytoplasm] + KLMA_10762_folding [cell envelope] | several | - | - | -
r_0924_1_fwd_complex_formation | KLMA_10762_folding [cell envelope] => r 0924 1 fwd complex [cytoplasm] | several | - | - | -
r_0924_1_rvs_complex_formation | KLMA_10762_folding [cell envelope] => r 0924 1 rvs complex [cytoplasm] | several | - | - | -
Importing KLMA_10772 into n | KLMA 10772 peptide [cytoplasm] => KLMA 10772 peptide [nucleus] | several | - | - | -
export KLMA_10772 subunit from n | KLMA 10772 subunit [nucleus] => KLMA 10772 subunit [cytoplasm] | several | - | - | -
KLMA_10782 Signal peptidase | H2O [cytoplasm] + KLMA 10782 translocate 3 [cytoplasm] => KLMA_10782 [endoplasmic reticulum] + KLMA_10782_sp [endoplasmic reticulum] | several | - | - | -
KLMA_10782_OG_EROG_Pmt2p_Pmt5p_Pmt1p_Pmt6p_Pmt4p_Pmt3p_complex ER O-glycosylation | 2 dolichyl D-mannosyl phosphate [endoplasmic reticulum] + KLMA_10782 [endoplasmic reticulum] => 2 dolichyl phosphate[endoplasmic reticulum] + KLMA_10782_OG_M1 [endoplasmic reticulum] | several | - | - | -
KLMA_10782_export sp to cytosol | KLMA_10782_sp [endoplasmic reticulum] => KLMA 10782 sp [cytoplasm] | several | - | - | -
KLMA_10782_OG_M1_Survaliancecplx formation of misfoled protein_Yos9p_Hrd1p_Hrd3p | 8 Ubiquitin for Transfer [cytoplasm] + KLMA_10782_OG_M1_misf_G5 [endoplasmic reticulum] => 8 Ubiquitin [cytoplasm] + KLMA 10782 OG M1 misf G6 [cytoplasm] | several | - | - | -
KLMA 10782 OG M1 ERAD sec Dsk2p Rad23p Png1p Uba1p complex | KLMA 10782 OG M1 misf G6 [cytoplasm] => 2 D-mannose [endoplasmic reticulum] + KLMA 10782 misfolding [cytoplasm] | several | - | - | -
KLMA 10782 OG M1 GOG G2 mature LDSV Arf1p Sec3p Sec5p Sec6p Sec8p Sec10p Sec15p Exo70p Exo84p Sec4p Chc1p Clc1p | H2O [cytoplasm] + GTP [cytoplasm] + KLMA 10782 OG M1 GOG G2 mature[Golgi] [Golgi] => H+ [cytoplasm] + phosphate [cytoplasm] + GDP [cytoplasm] + KLMA_10782_folding [cell envelope] | several | - | - | -
r_0394_complex_formation | KLMA_10782_folding [cell envelope] => r 0394 complex [cytoplasm] | several | - | - | -
r_0403_complex_formation | KLMA_10782_folding [cell envelope] => r 0403 complex [cytoplasm] | several | - | - | -
r_0409_complex_formation | KLMA_10782_folding [cell envelope] => r 0409 complex [cytoplasm] | several | - | - | -
KLMA_10787_Post_translation_PSTA_sec_BIP_NEFS_complex | 12 ATP [cytoplasm] + 12 H2O [cytoplasm] + KLMA 10787 translocate 3 [cytoplasm] => 12 H+ [cytoplasm] + 12 ADP [cytoplasm] + 12 phosphate [cytoplasm] + KLMA_10787 [endoplasmic reticulum] | several | - | - | -
KLMA_10787_DSB_OG_M1_M9_Survaliancecplx formation of misfoled protein_Yos9p_Hrd1p_Hrd3p | 8 Ubiquitin for Transfer [cytoplasm] + KLMA_10787_DSB_OG_M1_M9_misf_G5 [endoplasmic reticulum] => 8 Ubiquitin [cytoplasm] + KLMA 10787 DSB OG M1 M9 misf G6 [cytoplasm] | several | - | - | -
KLMA 10787 DSB OG M1 M9 ERAD sec Dsk2p Rad23p Png1p Uba1p complex | KLMA 10787 DSB OG M1 M9 misf G6 [cytoplasm] => 8 N-acetyl-alpha-D-glucosamine 1-phosphate [cytoplasm] + 30 D-mannose [endoplasmic reticulum] + KLMA 10787 misfolding [cytoplasm] | several | - | - | -
KLMA 10787 DSB OG M1 M8 GNG G4 GOG G2 mature transportFromGolgiToOthercompartment | KLMA 10787 DSB OG M1 M8 GNG G4 GOG G2 mature[Golgi] [Golgi] => KLMA 10787 folding [cytoplasm] | several | - | - | -
r_0560_complex_formation | KLMA 20243 folding [mitochondrion] + KLMA 10787 folding [cytoplasm] => r 0560 complex [cytoplasm] | several | - | - | -
KLMA_10788 Signal peptidase | H2O [cytoplasm] + KLMA 10788 translocate 3 [cytoplasm] => KLMA_10788 [endoplasmic reticulum] + KLMA_10788_sp [endoplasmic reticulum] | several | - | - | -
KLMA_10788_export sp to cytosol | KLMA_10788_sp [endoplasmic reticulum] => KLMA 10788 sp [cytoplasm] | several | - | - | -
KLMA_10788_Survaliancecplx formation of misfoled protein_Yos9p_Hrd1p_Hrd3p | 8 Ubiquitin for Transfer [cytoplasm] + KLMA_10788_misf_G5 [endoplasmic reticulum] => 8 Ubiquitin [cytoplasm] + KLMA 10788 misf G6 [cytoplasm] | several | - | - | -
KLMA 10788 mature LDSV Arf1p Sec3p Sec5p Sec6p Sec8p Sec10p Sec15p Exo70p Exo84p Sec4p Chc1p Clc1p | H2O [cytoplasm] + GTP [cytoplasm] + KLMA 10788 mature[Golgi] [Golgi] => H+ [cytoplasm] + phosphate [cytoplasm] + GDP [cytoplasm] + KLMA_10788_folding [cell envelope] | several | - | - | -
r_1709_complex_formation | KLMA_10788_folding [cell envelope] => r 1709 complex [cytoplasm] | several | - | - | -
KLMA_10789_Post_translation_PSTA_sec_BIP_NEFS_complex | 15 ATP [cytoplasm] + 15 H2O [cytoplasm] + KLMA 10789 translocate 3 [cytoplasm] => 15 H+ [cytoplasm] + 15 ADP [cytoplasm] + 15 phosphate [cytoplasm] + KLMA_10789 [endoplasmic reticulum] | several | - | - | -
KLMA_10789_Survaliancecplx formation of misfoled protein_Yos9p_Hrd1p_Hrd3p | 8 Ubiquitin for Transfer [cytoplasm] + KLMA_10789_misf_G5 [endoplasmic reticulum] => 8 Ubiquitin [cytoplasm] + KLMA 10789 misf G6 [cytoplasm] | several | - | - | -
KLMA 10789 mature LDSV Arf1p Sec3p Sec5p Sec6p Sec8p Sec10p Sec15p Exo70p Exo84p Sec4p Chc1p Clc1p | H2O [cytoplasm] + GTP [cytoplasm] + KLMA 10789 mature[Golgi] [Golgi] => H+ [cytoplasm] + phosphate [cytoplasm] + GDP [cytoplasm] + KLMA_10789_folding [cell envelope] | several | - | - | -
r_1415_6_fwd_complex_formation | KLMA_10789_folding [cell envelope] => r 1415 6 fwd complex [cytoplasm] | several | - | - | -
r_1415_6_rvs_complex_formation | KLMA_10789_folding [cell envelope] => r 1415 6 rvs complex [cytoplasm] | several | - | - | -
r_1425_3_fwd_complex_formation | KLMA_10789_folding [cell envelope] => r 1425 3 fwd complex [cytoplasm] | several | - | - | -
r_1425_3_rvs_complex_formation | KLMA_10789_folding [cell envelope] => r 1425 3 rvs complex [cytoplasm] | several | - | - | -
r_1435_6_fwd_complex_formation | KLMA_10789_folding [cell envelope] => r 1435 6 fwd complex [cytoplasm] | several | - | - | -
r_1435_6_rvs_complex_formation | KLMA_10789_folding [cell envelope] => r 1435 6 rvs complex [cytoplasm] | several | - | - | -
r_1436_6_fwd_complex_formation | KLMA_10789_folding [cell envelope] => r 1436 6 fwd complex [cytoplasm] | several | - | - | -
r_1436_6_rvs_complex_formation | KLMA_10789_folding [cell envelope] => r 1436 6 rvs complex [cytoplasm] | several | - | - | -
r_1441_6_fwd_complex_formation | KLMA_10789_folding [cell envelope] => r 1441 6 fwd complex [cytoplasm] | several | - | - | -
r_1441_6_rvs_complex_formation | KLMA_10789_folding [cell envelope] => r 1441 6 rvs complex [cytoplasm] | several | - | - | -
r_1451_4_fwd_complex_formation | KLMA_10789_folding [cell envelope] => r 1451 4 fwd complex [cytoplasm] | several | - | - | -
r_1451_4_rvs_complex_formation | KLMA_10789_folding [cell envelope] => r 1451 4 rvs complex [cytoplasm] | several | - | - | -
r_1452_3_fwd_complex_formation | KLMA_10789_folding [cell envelope] => r 1452 3 fwd complex [cytoplasm] | several | - | - | -
r_1452_3_rvs_complex_formation | KLMA_10789_folding [cell envelope] => r 1452 3 rvs complex [cytoplasm] | several | - | - | -
r_1453_4_fwd_complex_formation | KLMA_10789_folding [cell envelope] => r 1453 4 fwd complex [cytoplasm] | several | - | - | -
r_1453_4_rvs_complex_formation | KLMA_10789_folding [cell envelope] => r 1453 4 rvs complex [cytoplasm] | several | - | - | -
r_1454_2_fwd_complex_formation | KLMA_10789_folding [cell envelope] => r 1454 2 fwd complex [cytoplasm] | several | - | - | -
r_1454_2_rvs_complex_formation | KLMA_10789_folding [cell envelope] => r 1454 2 rvs complex [cytoplasm] | several | - | - | -
r_1455_3_fwd_complex_formation | KLMA_10789_folding [cell envelope] => r 1455 3 fwd complex [cytoplasm] | several | - | - | -
r_1455_3_rvs_complex_formation | KLMA_10789_folding [cell envelope] => r 1455 3 rvs complex [cytoplasm] | several | - | - | -
r_1456_2_fwd_complex_formation | KLMA_10789_folding [cell envelope] => r 1456 2 fwd complex [cytoplasm] | several | - | - | -
r_1456_2_rvs_complex_formation | KLMA_10789_folding [cell envelope] => r 1456 2 rvs complex [cytoplasm] | several | - | - | -
r_1457_3_fwd_complex_formation | KLMA_10789_folding [cell envelope] => r 1457 3 fwd complex [cytoplasm] | several | - | - | -
r_1457_3_rvs_complex_formation | KLMA_10789_folding [cell envelope] => r 1457 3 rvs complex [cytoplasm] | several | - | - | -
r_1458_4_fwd_complex_formation | KLMA_10789_folding [cell envelope] => r 1458 4 fwd complex [cytoplasm] | several | - | - | -
r_1458_4_rvs_complex_formation | KLMA_10789_folding [cell envelope] => r 1458 4 rvs complex [cytoplasm] | several | - | - | -
r_1459_6_fwd_complex_formation | KLMA_10789_folding [cell envelope] => r 1459 6 fwd complex [cytoplasm] | several | - | - | -
r_1459_6_rvs_complex_formation | KLMA_10789_folding [cell envelope] => r 1459 6 rvs complex [cytoplasm] | several | - | - | -
r_1460_7_fwd_complex_formation | KLMA_10789_folding [cell envelope] => r 1460 7 fwd complex [cytoplasm] | several | - | - | -
r_1460_7_rvs_complex_formation | KLMA_10789_folding [cell envelope] => r 1460 7 rvs complex [cytoplasm] | several | - | - | -
r_1461_2_fwd_complex_formation | KLMA_10789_folding [cell envelope] => r 1461 2 fwd complex [cytoplasm] | several | - | - | -
r_1461_2_rvs_complex_formation | KLMA_10789_folding [cell envelope] => r 1461 2 rvs complex [cytoplasm] | several | - | - | -
r_1464_5_fwd_complex_formation | KLMA_10789_folding [cell envelope] => r 1464 5 fwd complex [cytoplasm] | several | - | - | -
r_1464_5_rvs_complex_formation | KLMA_10789_folding [cell envelope] => r 1464 5 rvs complex [cytoplasm] | several | - | - | -
r_1465_4_fwd_complex_formation | KLMA_10789_folding [cell envelope] => r 1465 4 fwd complex [cytoplasm] | several | - | - | -
r_1465_4_rvs_complex_formation | KLMA_10789_folding [cell envelope] => r 1465 4 rvs complex [cytoplasm] | several | - | - | -
r_1467_3_fwd_complex_formation | KLMA_10789_folding [cell envelope] => r 1467 3 fwd complex [cytoplasm] | several | - | - | -
r_1467_3_rvs_complex_formation | KLMA_10789_folding [cell envelope] => r 1467 3 rvs complex [cytoplasm] | several | - | - | -
r_1468_4_fwd_complex_formation | KLMA_10789_folding [cell envelope] => r 1468 4 fwd complex [cytoplasm] | several | - | - | -
r_1468_4_rvs_complex_formation | KLMA_10789_folding [cell envelope] => r 1468 4 rvs complex [cytoplasm] | several | - | - | -
r_1469_4_fwd_complex_formation | KLMA_10789_folding [cell envelope] => r 1469 4 fwd complex [cytoplasm] | several | - | - | -
r_1469_4_rvs_complex_formation | KLMA_10789_folding [cell envelope] => r 1469 4 rvs complex [cytoplasm] | several | - | - | -
r_1471_6_fwd_complex_formation | KLMA_10789_folding [cell envelope] => r 1471 6 fwd complex [cytoplasm] | several | - | - | -
r_1471_6_rvs_complex_formation | KLMA_10789_folding [cell envelope] => r 1471 6 rvs complex [cytoplasm] | several | - | - | -
r_1472_6_fwd_complex_formation | KLMA_10789_folding [cell envelope] => r 1472 6 fwd complex [cytoplasm] | several | - | - | -
r_1472_6_rvs_complex_formation | KLMA_10789_folding [cell envelope] => r 1472 6 rvs complex [cytoplasm] | several | - | - | -
r_1473_4_fwd_complex_formation | KLMA_10789_folding [cell envelope] => r 1473 4 fwd complex [cytoplasm] | several | - | - | -
r_1473_4_rvs_complex_formation | KLMA_10789_folding [cell envelope] => r 1473 4 rvs complex [cytoplasm] | several | - | - | -
r_1474_4_fwd_complex_formation | KLMA_10789_folding [cell envelope] => r 1474 4 fwd complex [cytoplasm] | several | - | - | -

Subsystem: Transport